Cardiolipin Biosynthesis CL(14:1(11Z)/14:1(11Z)/20:0/20:1(13Z)) (PW009483)

Organism: Saccharomyces cerevisiae S288C
Source: YMDB

Reactions of these enzymes among the pathway's metabolites
1. PA(14:1(11Z)/14:1(11Z)) + Hydrogen Ion + Cytidine triphosphate => Pyrophosphate + CDP-DG(14:1(11Z)/14:1(11Z)); enzyme: Phosphatidate cytidylyltransferase (CDS1), Phosphatidate cytidylyltransferase, mitochondrial (TAM41)
2. CDP-DG(14:1(11Z)/14:1(11Z)) + Glycerol 3-phosphate => PGP(16:0/16:0) + Hydrogen Ion + Cytidine monophosphate; enzyme: CDP-diacylglycerol--glycerol-3-phosphate 3-phosphatidyltransferase (PGS1)
3. PGP(16:0/16:0) + water => phosphate + PG(16:0/16:0); enzyme: Phosphatidylglycerophosphatase GEP4, mitochondrial (GEP4)
4. PG(16:0/16:0) + CDP-DG(20:0/20:1(13Z)) => Cytidine monophosphate + Hydrogen Ion + CL(14:1(11Z)/14:1(11Z)/20:0/20:1(13Z)); enzyme: Cardiolipin synthase (CRD1)
5. CL(14:1(11Z)/14:1(11Z)/20:0/20:1(13Z)) => 1-MLCL(0:0/16:0/16:0/16:0); enzyme: Cld1p (N1P9W4)
6. 2-MLCL(16:0/16:0/16:0/0:0) => CL(14:1(11Z)/14:1(11Z)/20:0/20:1(13Z)); enzyme: Taz1p (N1NWI7)

Proteins
Probable 1-acyl-sn-glycerol-3-phosphate acyltransferase (SLC1, YDL052C, P33333); Glycerol-3-phosphate O-acyltransferase 1 (GPT1, YBL011W, P32784); Glycerol-3-phosphate O-acyltransferase 2 (GPT2, YKR067W, P36148); Lysophospholipid acyltransferase (ALE1, YOR175C, Q08548); CDP-diacylglycerol--glycerol-3-phosphate 3-phosphatidyltransferase (PGS1, YCL004W, P25578); Phosphatidate cytidylyltransferase (CDS1, YBR029C, P38221); Cardiolipin synthase (CRD1, YDL142C, Q07560); Lipase 5 (TGL5, YOR081C, Q12043); Lipase 4 (TGL4, YKR089C, P36165); Phosphatidylglycerophosphatase GEP4, mitochondrial (GEP4, YHR100C, P38812); Taz1p (N1NWI7); Cld1p (N1P9W4); Mitochondrial distribution and morphology protein 35 (MDM35, YKL053C-A, O60200); Mitochondrial distribution and morphology protein 10 (MDM10, YAL010C, P18409); Maintenance of mitochondrial morphology protein 1 (MMM1, YLL006W, P41800); Mitochondrial distribution and morphology protein 34 (MDM34, YGL219C, P53083); Phosphatidate cytidylyltransferase, mitochondrial (TAM41, YGR046W, P53230); Protein UPS1, mitochondrial (UPS1, YLR193C, Q05776); Lysophosphatidic acid:oleoyl-CoA acyltransferase 1 (LOA1, YPR139C, Q06508); Mitochondrial distribution and morphology protein 12 (MDM12, YOL009C, Q92328)

Metabolites
Coenzyme A; Glycerol 3-phosphate; Pyrophosphate; LPA(16:0/0:0); Cytidine triphosphate; Palmityl-CoA; Dihydroxyacetone phosphate; Cytidine monophosphate; NADPH; NADP; hexadec-2-enoyl-CoA; palmitoyl-CoA; hydron; water; phosphate; PA(16:0/16:1(9Z)); CL(14:1(11Z)/14:1(11Z)/20:0/20:1(13Z)); 1-MLCL(0:0/16:0/16:0/16:0); 2-MLCL(16:0/16:0/16:0/0:0); CDP-DG(14:1(11Z)/14:1(11Z)); CDP-DG(20:0/20:1(13Z)); PA(14:1(11Z)/14:1(11Z)); PGP(16:0/16:0); PG(16:0/16:0); Glycerone phosphate